One subsystem of Path2Models BMID000000141517, a genome-scale metabolic model of Francisella tularensis subsp. novicida (strain U112): 1 reaction and 1 gene.
The model assigns no subsystems; reactions are grouped by the KEGG pathway of their KEGG reaction, so a group may be only a fragment of its pathway. Arrows are two-way because the pipeline did not curate directions.

1. dTDPglucose 4,6-hydro-lyase, EC 4.2.1.46
   H2O + dTDP-4-dehydro-6-deoxy-alpha-D-glucose <-> dTDP-alpha-D-glucose  (intracellular)
   Genes: MetaCyc_GC4M_1430_MONOMER

Subsystem: Polyketide sugar unit biosynthesis